Glyoxylate Metabolism in an organism or community that the file does not name
Subsystem of SRR9274663.asm1 (Gibbons-Lab/2021_microbiome_course_data), a genome-scale metabolic model of an organism or community that the file does not name. It holds 4 reactions and 2 genes.
The model file names no subsystems; reactions are grouped by the subsystem or pathway that their identifiers have in BiGG, VMH, KEGG or MetaCyc, so a group may be only a fragment of its pathway.

reaction | equation | compartment | EC | gene rule | PMID
DHGLYH: Dehydroglycine Hydratase | Dehydroglycine + H2O + H+ -> Glyoxylate + Ammonium | cytosol | - | none (spontaneous) | -
GLYCLTDx: Glycolate dehydrogenase (NAD) | Glyoxylate + H+ + Nicotinamide adenine dinucleotide - reduced -> Glycolate + Nicotinamide adenine dinucleotide | cytosol | 1.1.1.26, 1.1.1.29, 1.1.1.79 | k141_41_158 | -
GLYCLTDy: Glycolate dehydrogenase (NADP) | Glyoxylate + H+ + Nicotinamide adenine dinucleotide phosphate - reduced -> Glycolate + Nicotinamide adenine dinucleotide phosphate | cytosol | 1.1.1.79 | k141_41_158 | -
GLYCK: Glycerate kinase | ATP + (R)-Glycerate -> 3-Phospho-D-glycerate + ADP + H+ | cytosol | 2.7.1.31 | k141_41_106 | -

Genes: k141_41_106, k141_41_158